Cofactor and Prosthetic Group Biosynthesis in Mycobacterium intracellulare ATCC 13950
Subsystem of KBase model GCF_000277125.1, a genome-scale metabolic model of Mycobacterium intracellulare ATCC 13950. It holds 5 reactions and 10 genes.
The model file names no subsystems; reactions are grouped by the subsystem or pathway that their identifiers have in BiGG, VMH, KEGG or MetaCyc, so a group may be only a fragment of its pathway.

reaction | equation | compartment | EC | gene rule | PMID
rxn08180_c0: Biotin synthase | S-Adenosyl-L-methionine + S + Dethiobiotin => L-Methionine + H+ + BIOT + 5'-Deoxyadenosine | cytosol | 2.8.1.6 | bioB [OCU_RS39700] | -
rxn05293_c0: 2C-methyl-D-erythritol 2,4 cyclodiphosphate dehydratase | NADH + H+ + 2-C-methyl-D-erythritol2-4-cyclodiphosphate => H2O + NAD + 1-Hydroxy-2-methyl-2-butenyl 4-diphosphate | cytosol | - | ispG [OCU_RS42260] | -
rxn10094_c0: S-adenosylmethione:2-demethylmenaquinone methyltransferase | S-Adenosyl-L-methionine + 2-Demethylmenaquinone 8 => S-Adenosyl-homocysteine + H+ + Menaquinone 8 | cytosol | - | OCU_RS45850 | -
rxn04046_c0: Cobalt-precorrin-2 C(20)-methyltransferase | S-Adenosyl-L-methionine + 2 H+ + Cobalt-precorrin 2 <=> S-Adenosyl-homocysteine + Cobalt-precorrin 3 | cytosol | 2.1.1.151 | OCU_RS36750 | -
rxn09310_c0: thiazole phosphate synthesis | ATP + L-Tyrosine + L-Cysteine + 1-deoxy-D-xylulose5-phosphate => H2O + CO2 + PPi + AMP + L-Alanine + 2 H+ + 4-Methyl-5--2-phosphoethyl-thiazole + 4-Hydroxy-benzylalcohol | cytosol | - | thiS [OCU_RS47485] and OCU_RS42955 and thiG [OCU_RS47480] and OCU_RS26235 and moeZ [OCU_RS44435] and egtE [OCU_RS26790] | -

Genes: bioB, ispG, OCU_RS45850, thiS, OCU_RS42955, thiG, OCU_RS26235, moeZ, egtE, OCU_RS36750